MetaCyc:phytyl diphosphate biosynthesis in an organism or community that the file does not name
Subsystem of Model Exported from COBRA Toolbox (emilpaulitz/PCM), a genome-scale metabolic model of an organism or community that the file does not name. It holds 3 reactions and 10 genes.

1. tetrahydrogeranylgeranyl-diphosphate:NADP+ oxidoreductase, EC 1.3.1.-
   Nicotinamide adenine dinucleotide phosphate - reduced + H+, proton + Dihydrogeranylgeranyl diphosphate → Nicotinamide adenine dinucleotide phosphate + Tetrahydrogeranylgeranyl diphosphate  (chloroplast)
   Genes: At1g03630 or At1g15710 or At1g23740 or At1g74470 or At2g05990 or At3g17810 or At4g13010 or At4g27440 or At5g18660 or At5g54190
   Note: Imported from aragem model, gpr from Uniprot

2. phytyl-diphosphate:NADP+ oxidoreductase, EC 1.3.1.-
   Nicotinamide adenine dinucleotide phosphate - reduced + Tetrahydrogeranylgeranyl diphosphate → Nicotinamide adenine dinucleotide phosphate + 2 H+, proton + [PR010401] Phytyl_diphosphate  (chloroplast)
   Genes: At1g03630 or At1g15710 or At1g23740 or At1g74470 or At2g05990 or At3g17810 or At4g13010 or At4g27440 or At5g18660 or At5g54190
   Note: Imported from aragem model, gpr from Uniprot

3. dihydrogeranylgeranyl-diphosphate:NADP+ oxidoreductase, EC 1.3.1.-
   Nicotinamide adenine dinucleotide phosphate - reduced + 4 H+, proton + Geranylgeranyl_diphosphate → Nicotinamide adenine dinucleotide phosphate + Dihydrogeranylgeranyl diphosphate  (chloroplast)
   Genes: At1g03630 or At1g15710 or At1g23740 or At1g74470 or At2g05990 or At3g17810 or At4g13010 or At4g27440 or At5g18660 or At5g54190
   Note: Imported from aragem model, gpr from Uniprot

Genes: At1g03630, At1g15710, At1g23740, At1g74470, At2g05990, At3g17810, At4g13010, At4g27440, At5g18660, At5g54190